# Cardiolipin Biosynthesis CL(i-12:0/17:0/i-24:0/a-25:0) (SMP0224827)

Organism: Homo sapiens
Category: Metabolite Pathway / Metabolic

## Summary
Cardiolipin (CL) is an important component of the inner mitochondrial membrane where it constitutes about 20% of the total lipid composition. It is essential for the optimal function of numerous enzymes that are involved in mitochondrial energy metabolism (Wikipedia). Cardiolipin biosynthesis occurs mainly in the mitochondria, but there also exists an alternative synthesis route for CDP-diacylglycerol that takes place in the endoplasmic reticulum. This second route may supplement this pathway. All membrane-localized enzymes are coloured dark green in the image. First, dihydroxyacetone phosphate (or glycerone phosphate) from glycolysis is used by the cytosolic enzyme glycerol-3-phosphate dehydrogenase [NAD(+)] to synthesize sn-glycerol 3-phosphate. Second, the mitochondrial outer membrane enzyme glycerol-3-phosphate acyltransferase esterifies an acyl-group to the sn-1 position of sn-glycerol 3-phosphate to form 1-acyl-sn-glycerol 3-phosphate (lysophosphatidic acid or LPA). Third, the enzyme 1-acyl-sn-glycerol-3-phosphate acyltransferase converts LPA into phosphatidic acid (PA or 1,2-diacyl-sn-glycerol 3-phosphate) by esterifying an acyl-group to the sn-2 position of the glycerol backbone. PA is then transferred to the inner mitochondrial membrane to continue cardiolipin synthesis. Fourth, magnesium-dependent phosphatidate cytidylyltransferase catalyzes the conversion of PA into CDP-diacylglycerol. Fifth, CDP-diacylglycerol--glycerol-3-phosphate 3-phosphatidyltransferase synthesizes phosphatidylglycerophosphate (PGP). Sixth, phosphatidylglycerophosphatase and protein-tyrosine phosphatase dephosphorylates PGP to form phosphatidylglycerol (PG). Last, cardiolipin synthase catalyzes the synthesis of cardiolipin by transferring a phosphatidyl group from a second CDP-diacylglycerol to PG. It requires a divalent metal cation cofactor.

## Reactions among these elements
1. Dihydroxyacetone phosphate + NADH => Glycerol 3-phosphate + NAD; catalyst: Glycerol-3-phosphate dehydrogenase [NAD(+)], cytoplasmic (GPD1)
2. Isododecanoyl-CoA + Glycerol 3-phosphate => Coenzyme A + LysoPA(i-12:0/0:0); catalyst: Glycerol-3-phosphate acyltransferase (GPAM)

## Proteins
Glycerol-3-phosphate dehydrogenase [NAD(+)], cytoplasmic (GPD1, P21695); 1-Acyl-sn-glycerol-3-phosphate acyltransferase epsilon (AGPAT5, Q9NUQ2); Phosphatidate cytidylyltransferase 2 (CDS2, O95674); CDP-diacylglycerol--glycerol-3-phosphate 3-phosphatidyltransferase, mitochondrial (PGS1, Q32NB8); Phosphatidylglycerophosphatase and protein-tyrosine phosphatase 1 (PTPMT1, Q8WUK0); Cardiolipin synthase (CRLS1, Q9UJA2); Glycerol-3-phosphate acyltransferase

## Genes in the diagram
GPAM

## Metabolites
CDP-DG(i-24:0/a-25:0); Coenzyme A; Cytidine monophosphate; Cytidine triphosphate; Dihydroxyacetone phosphate; Glycerol 3-phosphate; Heptadecanoyl-CoA; Hydrogen Ion; Isododecanoyl-CoA; LysoPA(i-12:0/0:0); NAD; NADH; PG(16:0/16:0); Phosphate; Pyrophosphate; Water

## References
PMID 16678169, PMID 21173190, PMID 22409430, PMID 18238778, PMID 16460752, PMID 24549054, PMID 7772607, PMID 14702039, PMID 17974005